AGORA2 Escherichia coli KTE59: Pentose phosphate pathway
Organism: Escherichia coli KTE59
31 reactions and 48 genes.

- 5-Dehydro-D-gluconate + proton + Nicotinamide adenine dinucleotide phosphate - reduced ⇌ D-gluconate + Nicotinamide adenine dinucleotide phosphate in the cytosol. 5-dehydro-D-gluconate reductase (EC 1.1.1.69), encoded by A1SQ_RS21925 or WP_000998695.1. MetaNetX MNXR7181.
- D-gluconate → 2-Dehydro-3-deoxy-D-gluconate + Water in the cytosol. Gluconate dehydratase (EC 4.2.1.39), encoded by WP_001273755.1. MetaNetX MNXR7637.
- ATP + D-gluconate → 6-Phospho-D-gluconate + ADP + proton in the cytosol. gluconokinase (EC 2.7.1.12), encoded by (A1SQ_RS21915 or WP_000108320.1 or A1SQ_RS03595) or (WP_000108320.1 or A1SQ_RS21915 or A1SQ_RS03595). Rhea 19436; KEGG R01737; MetaNetX MNXR100390.
- 6-Phospho-D-gluconate → 2-Dehydro-3-deoxy-D-gluconate 6-phosphate + Water in the cytosol. 6-phosphogluconate dehydratase (EC 4.2.1.12), encoded by 1182666.3.2490_2.peg. MetaNetX MNXR1874.
- 2-Dehydro-3-deoxy-D-gluconate 6-phosphate → Glyceraldehyde 3-phosphate + Pyruvate in the cytosol. 2-dehydro-3-deoxy-phosphogluconate aldolase (EC 4.1.2.14), no gene assigned.
- 2-deoxy-D-ribose 5-phosphate(2-) ⇌ Acetaldehyde + Glyceraldehyde 3-phosphate in the cytosol. 2-Deoxy-D-ribose-5-phosphate acetaldehyde-lyase (EC 4.1.2.4), encoded by A1SQ_RS21220. MetaNetX MNXR50871.
- Glyceraldehyde 3-phosphate + Sedoheptulose 7-phosphate ⇌ D-Erythrose 4-phosphate + D-Fructose 6-phosphate in the cytosol. Transaldolase (EC 2.2.1.2), encoded by 1182666.3.3166_41.peg or 1182666.3.578_41.peg. KEGG R01827; MetaNetX MNXR104715.
- Sedoheptulose 1,7-bisphosphate ⇌ Dihydroxyacetone phosphate + D-Erythrose 4-phosphate in the cytosol. Sedoheptulose 1,7-bisphosphate D-glyceraldehyde-3-phosphate-lyase (EC 4.1.2.13), encoded by A1SQ_RS06520 or A1SQ_RS10530 or WP_000440772.1. MetaNetX MNXR2186.
- D-Erythrose 4-phosphate + D-xylulose 5-phosphate(2-) ⇌ D-Fructose 6-phosphate + Glyceraldehyde 3-phosphate in the cytosol. Transketolase (EC 2.2.1.1), encoded by 1182666.3.3167_42.peg or 1182666.3.3683_42.peg or 1182666.3.4857_42.peg. KEGG R01830; MetaNetX MNXR104869.
- proton + Thiamine diphosphate + D-xylulose 5-phosphate(2-) ⇌ alpha,beta-Dihydroxyethyl-ThDP + Glyceraldehyde 3-phosphate in the cytosol. D-xylulose-5-phosphate:thiamin diphosphate glycolaldehydetransferase, encoded by WP_000006815.1.
- alpha-D-Ribose 5-phosphate + D-xylulose 5-phosphate(2-) ⇌ Glyceraldehyde 3-phosphate + Sedoheptulose 7-phosphate in the cytosol. Transketolase (EC 2.2.1.1), encoded by 1182666.3.3167_42.peg or 1182666.3.3683_42.peg or 1182666.3.4857_42.peg. MetaNetX MNXR104868.
- ATP + Sedoheptulose 7-phosphate → ADP + proton + Sedoheptulose 1,7-bisphosphate in the cytosol. ATPSedoheptulose 7-phosphate 1-phosphotransferase (EC 2.7.1.11), encoded by A1SQ_RS00510. MetaNetX MNXR4174.
- 6-Phospho-D-gluconate + Nicotinamide adenine dinucleotide phosphate → Carbon dioxide + Nicotinamide adenine dinucleotide phosphate - reduced + D-ribulose 5-phosphate(2-) in the cytosol. Phosphogluconate Dehydrogenase (EC 1.1.1.351, 1.1.1.44), encoded by 1182666.3.2757_18.peg. Rhea 10119; KEGG R01528; MetaNetX MNXR100389.
- D-ribulose 5-phosphate(2-) ⇌ D-xylulose 5-phosphate(2-) in the cytosol. Ribulose 5-Phosphate 3-Epimerase (EC 5.1.3.1), encoded by (A1SQ_RS03885 or WP_000816280.1) or (A1SQ_RS10820 or WP_001100791.1). KEGG R01529; MetaNetX MNXR104083.
- alpha-D-Ribose 5-phosphate ⇌ D-ribulose 5-phosphate(2-) in the cytosol. Ribose-5-Phosphate Isomerase (EC 5.3.1.6), no gene assigned. MetaNetX MNXR104084.
- ATP + 2-deoxy-D-ribose → 2-deoxy-D-ribose 5-phosphate(2-) + ADP + proton in the cytosol. Deoxyribokinase (EC 2.7.1.15), encoded by WP_000350265.1 or WP_001363089.1 or A1SQ_RS01915 or WP_001361088.1 or A1SQ_RS21785. Rhea 30874; KEGG R02750; MetaNetX MNXR97781.
- 2-Deoxy-D-ribose 1-phosphate ⇌ 2-deoxy-D-ribose 5-phosphate(2-) in the cytosol. 2-Deoxy-D-Ribose 1-Phosphate 1, 5-Phosphomutase Ec:5.4.2.7, encoded by (A1SQ_RS21210 or WP_000816471.1 or WP_000090651.1) or A1SQ_RS22530. MetaNetX MNXR4396.
- D-Glucose 6-phosphate + Nicotinamide adenine dinucleotide phosphate → 6-phospho-D-glucono-1,5-lactone + proton + Nicotinamide adenine dinucleotide phosphate - reduced in the cytosol. glucose 6-phosphate dehydrogenase, encoded by WP_000301724.1 or A1SQ_RS12110.
- 6-phospho-D-glucono-1,5-lactone + Water → 6-Phospho-D-gluconate + proton in the cytosol. 6-Phosphogluconolactonase (EC 3.1.1.31), encoded by 1182666.3.1363_32.peg. Rhea 12559; KEGG R02035; MetaNetX MNXR102539.
- D-glucose [periplasm] + Water [periplasm] + Ubiquinone-8 [cytosol] → D-gluconate [periplasm] + proton [periplasm] + Ubiquinol-8 [cytosol]. Glucose dehydrogenase (ubiquinone-8 as acceptor), periplasmatic, no gene assigned.
- beta D-glucose + Menaquinone 8 ⇌ Gluconolactone + Menaquinol 8 in the cytosol. beta-D-Glucose:quinone 1-oxoreductase (menaquinone), encoded by 1182666.3.702_17.peg.
- beta D-glucose + Ubiquinone-8 → Gluconolactone + Ubiquinol-8 in the cytosol. beta-D-Glucose:quinone 1-oxoreductase (ubiquinone), irreversible, encoded by 1182666.3.702_17.peg.
- Sedoheptulose + ATP ⇌ Sedoheptulose 1-phosphate + ADP + proton in the cytosol. ATP:Sedoheptulose 1-Phosphotransferase (EC 2.7.1.3), encoded by A1SQ_RS00175. KEGG R03819.
- 5-Dehydro-D-gluconate + proton + Nicotinamide adenine dinucleotide - reduced ⇌ L-Idonate + Nicotinamide adenine dinucleotide in the cytosol. L-idonate 5-dehydrogenase (EC 1.1.1.264), encoded by (A1SQ_RS21920 or WP_001197415.1) or (WP_001197415.1 or A1SQ_RS21920). MetaNetX MNXR21918.
- 5-Dehydro-D-gluconate + proton + Nicotinamide adenine dinucleotide phosphate - reduced → L-Idonate + Nicotinamide adenine dinucleotide phosphate in the cytosol. L-indonate 5-dehydrogenase (NADP) (EC 1.1.1.264), encoded by (WP_001197415.1 or A1SQ_RS21920) or (WP_001197415.1 or A1SQ_RS21920). MetaNetX MNXR6719.
- alpha-D-Ribose 1-phosphate ⇌ alpha-D-Ribose 5-phosphate in the cytosol. Phosphopentomutase (EC 5.4.2.-, 5.4.2.2, 5.4.2.7), encoded by (A1SQ_RS21210 or WP_000090651.1 or WP_000816471.1) or (A1SQ_RS14185 or WP_000775761.1) or A1SQ_RS22530. MetaNetX MNXR103115.
- ATP + alpha-D-Ribose 5-phosphate ⇌ AMP + proton + 5-Phospho-alpha-D-ribose 1-diphosphate in the cytosol. Phosphoribosylpyrophosphate Synthetase (EC 2.7.6.1), encoded by WP_001298109.1 or A1SQ_RS14965. MetaNetX MNXR103215.
- ATP + D-ribose → ADP + proton + alpha-D-Ribose 5-phosphate in the cytosol. Ribokinase (EC 2.7.1.15), encoded by WP_001363089.1 or WP_000350265.1 or A1SQ_RS01915 or WP_001361088.1 or A1SQ_RS21785. MetaNetX MNXR103431.
- ATP + D-ribulose → ADP + proton + D-ribulose 5-phosphate(2-) in the cytosol. D-Ribulokinase (EC 2.7.1.47), encoded by (WP_000951841.1 or A1SQ_RS20815) or (A1SQ_RS10495 or WP_001195614.1).
- ATP + L-Ribulose → ADP + proton + L-Ribulose 5-phosphate in the cytosol. L-ribulokinase (L-ribulose) (EC 2.7.1.16), encoded by WP_000951841.1 or A1SQ_RS20815. MetaNetX MNXR5448.
- ATP + D-xylulose → ADP + proton + D-xylulose 5-phosphate(2-) in the cytosol. Xylulokinase (EC 2.7.1.17), encoded by A1SQ_RS02930. KEGG R01639; MetaNetX MNXR105255.